# alpha-Linolenic acid metabolism - Escherichia coli BL21-Gold(DE3)pLysS AG
KEGG pathway ebd00592
Organism: Escherichia coli BL21-Gold(DE3)pLysS AG (Prokaryotes > Bacteria > Enterobacteria > Escherichia)
The steps and any description are KEGG's general ones. This genome's genes are matched to them by orthology.
Class: Metabolism > Lipid metabolism

Reactions:
* 3-Oxo-OPC8-CoA => OPC6-CoA. OPC6-CoA + Acetyl-CoA <=> CoA + 3-Oxo-OPC8-CoA (R07891, EC 2.3.1.16). Catalysed by acetyl-CoA acyltransferase: ECBD_1318, ECBD_4180.
* 3-Oxo-OPC6-CoA => OPC4-CoA. OPC4-CoA + Acetyl-CoA <=> CoA + 3-Oxo-OPC6-CoA (R07895, EC 2.3.1.16). Catalysed by acetyl-CoA acyltransferase: ECBD_1318, ECBD_4180.
* 3-Oxo-OPC4-CoA => (+)-7-Isojasmonic acid CoA. (+)-7-Isojasmonic acid CoA + Acetyl-CoA <=> CoA + 3-Oxo-OPC4-CoA (R07899, EC 2.3.1.16). Catalysed by acetyl-CoA acyltransferase: ECBD_1318, ECBD_4180.
* Phosphatidylcholine => (9Z,12Z,15Z)-Octadecatrienoic acid. Phosphatidylcholine + H2O <=> 1-Acyl-sn-glycero-3-phosphocholine + (9Z,12Z,15Z)-Octadecatrienoic acid (R07859, EC 3.1.1.4). Catalysed by phospholipase A1/A2: ECBD_4217.
* Phosphatidylcholine => (9Z,12Z,15Z)-Octadecatrienoic acid. Phosphatidylcholine + H2O <=> 2-Acyl-sn-glycero-3-phosphocholine + (9Z,12Z,15Z)-Octadecatrienoic acid (R07860, EC 3.1.1.32). Catalysed by phospholipase A1/A2: ECBD_4217.
